# Cardiolipin Biosynthesis CL(10:0/14:0/18:2(9Z,11Z)/22:0) (SMP0177539, PW179231)

Organism: Homo sapiens
Category: Metabolic

## Summary
Cardiolipin (CL) is an important component of the inner mitochondrial membrane where it constitutes about 20% of the total lipid composition. It is essential for the optimal function of numerous enzymes that are involved in mitochondrial energy metabolism (Wikipedia). Cardiolipin biosynthesis occurs mainly in the mitochondria, but there also exists an alternative synthesis route for CDP-diacylglycerol that takes place in the endoplasmic reticulum. This second route may supplement this pathway. All membrane-localized enzymes are coloured dark green in the image. First, dihydroxyacetone phosphate (or glycerone phosphate) from glycolysis is used by the cytosolic enzyme glycerol-3-phosphate dehydrogenase [NAD(+)] to synthesize sn-glycerol 3-phosphate. Second, the mitochondrial outer membrane enzyme glycerol-3-phosphate acyltransferase esterifies an acyl-group to the sn-1 position of sn-glycerol 3-phosphate to form 1-acyl-sn-glycerol 3-phosphate (lysophosphatidic acid or LPA). Third, the enzyme 1-acyl-sn-glycerol-3-phosphate acyltransferase converts LPA into phosphatidic acid (PA or 1,2-diacyl-sn-glycerol 3-phosphate) by esterifying an acyl-group to the sn-2 position of the glycerol backbone. PA is then transferred to the inner mitochondrial membrane to continue cardiolipin synthesis. Fourth, magnesium-dependent phosphatidate cytidylyltransferase catalyzes the conversion of PA into CDP-diacylglycerol. Fifth, CDP-diacylglycerol--glycerol-3-phosphate 3-phosphatidyltransferase synthesizes phosphatidylglycerophosphate (PGP). Sixth, phosphatidylglycerophosphatase and protein-tyrosine phosphatase dephosphorylates PGP to form phosphatidylglycerol (PG). Last, cardiolipin synthase catalyzes the synthesis of cardiolipin by transferring a phosphatidyl group from a second CDP-diacylglycerol to PG. It requires a divalent metal cation cofactor.

## References
PMID 16678169, PMID 21173190, PMID 22409430, PMID 16460752, PMID 24549054, PMID 7772607, PMID 14702039, PMID 17974005